One subsystem of AGORA2 Enterococcus faecalis ERV81, a genome-scale metabolic model of Enterococcus faecalis ERV81, version 2.01: 178 reactions and 193 genes (part 1 of 2).

1. 1,5-Diaminopentane (cadaverine) export
   1,5-Diaminopentane [cytosol] -> 1,5-Diaminopentane [extracellular space]

2. 2-Oxobutanoate transport via proton symport, reversible
   2-Oxobutanoate [extracellular space] + H+ [extracellular space] <-> 2-Oxobutanoate [cytosol] + H+ [cytosol]

3. 4-aminobenzoic acid transport via proton symport
   4-Aminobenzoate [extracellular space] + H+ [extracellular space] -> 4-Aminobenzoate [cytosol] + H+ [cytosol]

4. 5-Fluorouracil transport via Faciliated Diffusion
   5-Fluorouracil [extracellular space] <-> 5-Fluorouracil [cytosol]

5. Acetaldehyde Reversible Transport
   Acetaldehyde [extracellular space] <-> Acetaldehyde [cytosol]

6. N-acetylglucosamine transport via proton symport irreversible
   N-acetyl-D-glucosamine [extracellular space] + H+ [extracellular space] -> N-acetyl-D-glucosamine [cytosol] + H+ [cytosol]

7. N-Acetyl-D-glucosamine transport via PEP:Pyr PTS, EC 2.7.1.69
   N-acetyl-D-glucosamine [extracellular space] + Phosphoenolpyruvate [cytosol] -> N-acetyl-D-glucosamine 6-phosphate(2-) [cytosol] + Pyruvate [cytosol]
   Genes: (HMPREF1341_RS13255 or HMPREF1341_RS18700 or HMPREF1341_RS13260) and unknown gene and (HMPREF1341_RS13260 or HMPREF1341_RS18700 or HMPREF1341_RS13255) and HMPREF1341_RS06890

8. Transport of Pyruvate Reversible via Proton Symport
   H+ [extracellular space] + Pyruvate [extracellular space] <-> H+ [cytosol] + Pyruvate [cytosol]

9. R acetoin diffusion
   (R)-Acetoin [extracellular space] <-> (R)-Acetoin [cytosol]

10. acetate transporter
   Acetate [extracellular space] <-> Acetate [cytosol]

11. adenine transport in via proton symport
   Adenine [extracellular space] + H+ [extracellular space] -> Adenine [cytosol] + H+ [cytosol]

12. Adenosine Transport Cnt3
   Adenosine [extracellular space] + H+ [extracellular space] <-> Adenosine [cytosol] + H+ [cytosol]

13. Adenosylcobalamin transport via ABC system
   Adenosylcobalamin [extracellular space] + ATP [cytosol] + H2O [cytosol] -> Adenosylcobalamin [cytosol] + ADP [cytosol] + H+ [cytosol] + phosphate [cytosol]
   Genes: 1134798.3.2760_56.peg

14. L-alanyl-L-aspartate transport via ABC system
   L-alanyl-L-aspartate [extracellular space] + ATP [cytosol] + H2O [cytosol] -> ADP [cytosol] + L-alanyl-L-aspartate [cytosol] + H+ [cytosol] + phosphate [cytosol]
   Genes: (HMPREF1341_RS10695 or HMPREF1341_RS07460) or (HMPREF1341_RS07450 or HMPREF1341_RS10685) or (HMPREF1341_RS07455 or HMPREF1341_RS10700) or (HMPREF1341_RS10680 or HMPREF1341_RS10420 or HMPREF1341_RS04425 or HMPREF1341_RS12405 or HMPREF1341_RS03940 or HMPREF1341_RS10570 or HMPREF1341_RS16275 or HMPREF1341_RS07435 or HMPREF1341_RS17400 or HMPREF1341_RS03945 or HMPREF1341_RS12090 or HMPREF1341_RS18710)

15. L-alanyl-L-glutamine transport via ABC system
   L-alanyl-L-glutamine [extracellular space] + ATP [cytosol] + H2O [cytosol] -> ADP [cytosol] + L-alanyl-L-glutamine [cytosol] + H+ [cytosol] + phosphate [cytosol]
   Genes: (HMPREF1341_RS10695 or HMPREF1341_RS07460) or (HMPREF1341_RS10685 or HMPREF1341_RS07450) or (HMPREF1341_RS07455 or HMPREF1341_RS10700) or (HMPREF1341_RS12090 or HMPREF1341_RS03945 or HMPREF1341_RS18710 or HMPREF1341_RS03940 or HMPREF1341_RS10570 or HMPREF1341_RS16275 or HMPREF1341_RS07435 or HMPREF1341_RS17400 or HMPREF1341_RS10680 or HMPREF1341_RS10420 or HMPREF1341_RS04425 or HMPREF1341_RS12405)

16. L-alanyl-L-glutamate transport via ABC system
   L-alanyl-L-glutamate [extracellular space] + ATP [cytosol] + H2O [cytosol] -> ADP [cytosol] + L-alanyl-L-glutamate [cytosol] + H+ [cytosol] + phosphate [cytosol]
   Genes: (HMPREF1341_RS10695 or HMPREF1341_RS07460) or (HMPREF1341_RS07450 or HMPREF1341_RS10685) or (HMPREF1341_RS07455 or HMPREF1341_RS10700) or (HMPREF1341_RS03940 or HMPREF1341_RS16275 or HMPREF1341_RS10570 or HMPREF1341_RS07435 or HMPREF1341_RS17400 or HMPREF1341_RS03945 or HMPREF1341_RS12090 or HMPREF1341_RS18710 or HMPREF1341_RS10680 or HMPREF1341_RS10420 or HMPREF1341_RS04425 or HMPREF1341_RS12405)

17. L-alanylglycine transport via ABC system
   L-alanylglycine [extracellular space] + ATP [cytosol] + H2O [cytosol] -> ADP [cytosol] + L-alanylglycine [cytosol] + H+ [cytosol] + phosphate [cytosol]
   Genes: (HMPREF1341_RS10695 or HMPREF1341_RS07460) or (HMPREF1341_RS10685 or HMPREF1341_RS07450) or (HMPREF1341_RS10700 or HMPREF1341_RS07455) or (HMPREF1341_RS03945 or HMPREF1341_RS12090 or HMPREF1341_RS18710 or HMPREF1341_RS03940 or HMPREF1341_RS16275 or HMPREF1341_RS10570 or HMPREF1341_RS07435 or HMPREF1341_RS17400 or HMPREF1341_RS10680 or HMPREF1341_RS10420 or HMPREF1341_RS04425 or HMPREF1341_RS12405)

18. L-alanyl-L-histidine transport via ABC system
   L-alanyl-L-histidine [extracellular space] + ATP [cytosol] + H2O [cytosol] -> ADP [cytosol] + L-alanyl-L-histidine [cytosol] + H+ [cytosol] + phosphate [cytosol]
   Genes: (HMPREF1341_RS10695 or HMPREF1341_RS07460) or (HMPREF1341_RS07450 or HMPREF1341_RS10685) or (HMPREF1341_RS07455 or HMPREF1341_RS10700) or (HMPREF1341_RS10680 or HMPREF1341_RS10420 or HMPREF1341_RS04425 or HMPREF1341_RS12405 or HMPREF1341_RS12090 or HMPREF1341_RS03945 or HMPREF1341_RS18710 or HMPREF1341_RS03940 or HMPREF1341_RS16275 or HMPREF1341_RS10570 or HMPREF1341_RS07435 or HMPREF1341_RS17400)

19. L-alanyl-L-leucine transport via ABC system
   L-alanyl-L-leucine [extracellular space] + ATP [cytosol] + H2O [cytosol] -> ADP [cytosol] + L-alanyl-L-leucine [cytosol] + H+ [cytosol] + phosphate [cytosol]
   Genes: (HMPREF1341_RS07460 or HMPREF1341_RS10695) or (HMPREF1341_RS10685 or HMPREF1341_RS07450) or (HMPREF1341_RS10700 or HMPREF1341_RS07455) or (HMPREF1341_RS10680 or HMPREF1341_RS10420 or HMPREF1341_RS04425 or HMPREF1341_RS12405 or HMPREF1341_RS03940 or HMPREF1341_RS10570 or HMPREF1341_RS16275 or HMPREF1341_RS07435 or HMPREF1341_RS17400 or HMPREF1341_RS03945 or HMPREF1341_RS12090 or HMPREF1341_RS18710)

20. Transport of Alanine via Pat4
   L-alanine [extracellular space] <-> L-alanine [cytosol]
   Genes: 1134798.3.1197.peg

21. L-alanyl-L-threonine transport via ABC system
   L-alanyl-L-threonine [extracellular space] + ATP [cytosol] + H2O [cytosol] -> ADP [cytosol] + L-alanyl-L-threonine [cytosol] + H+ [cytosol] + phosphate [cytosol]
   Genes: (HMPREF1341_RS07460 or HMPREF1341_RS10695) or (HMPREF1341_RS10685 or HMPREF1341_RS07450) or (HMPREF1341_RS10700 or HMPREF1341_RS07455) or (HMPREF1341_RS10680 or HMPREF1341_RS10420 or HMPREF1341_RS04425 or HMPREF1341_RS12405 or HMPREF1341_RS12090 or HMPREF1341_RS03945 or HMPREF1341_RS18710 or HMPREF1341_RS03940 or HMPREF1341_RS10570 or HMPREF1341_RS16275 or HMPREF1341_RS07435 or HMPREF1341_RS17400)

22. Allatoin transport in via proton symport
   Allantoin [extracellular space] + H+ [extracellular space] <-> Allantoin [cytosol] + H+ [cytosol]
   Genes: HMPREF1341_RS11405 or (HMPREF1341_RS10225 or WP_002383318.1)

23. arbutin transport via PEP:Pyr PTS
   Arbutin [extracellular space] + Phosphoenolpyruvate [cytosol] -> Arbutin 6-phosphate [cytosol] + Pyruvate [cytosol]
   Genes: HMPREF1341_RS06890 and (HMPREF1341_RS13885 or HMPREF1341_RS08680 or HMPREF1341_RS18270) and (HMPREF1341_RS13885 or HMPREF1341_RS08680 or HMPREF1341_RS18270) and unknown gene and (HMPREF1341_RS18270 or HMPREF1341_RS13885 or HMPREF1341_RS08680)

24. L-arabinose transport via ABC system, EC 3.6.3.17
   L-arabinose [extracellular space] + ATP [cytosol] + H2O [cytosol] -> ADP [cytosol] + L-arabinose [cytosol] + H+ [cytosol] + phosphate [cytosol]
   Genes: (HMPREF1341_RS05675 and HMPREF1341_RS05680 and HMPREF1341_RS05670) or HMPREF1341_RS07590

25. L-arginine transport via ABC system, EC 3.6.3.21
   L-arginine [extracellular space] + ATP [cytosol] + H2O [cytosol] -> ADP [cytosol] + L-arginine [cytosol] + H+ [cytosol] + phosphate [cytosol]
   Genes: 1134798.3.669_30.peg

26. Y+Lat2 Utilized Transport
   L-arginine [extracellular space] + Ornithine [cytosol] <-> L-arginine [cytosol] + Ornithine [extracellular space]
   Genes: 1134798.3.1557.peg

27. L arginine transport in via proton symport
   L-arginine [extracellular space] + H+ [extracellular space] -> L-arginine [cytosol] + H+ [cytosol]

28. arsenobetaine transport in via ABC system
   Arsenobetaine [extracellular space] + ATP [cytosol] + H2O [cytosol] -> ADP [cytosol] + Arsenobetaine [cytosol] + H+ [cytosol] + phosphate [cytosol]
   Genes: HMPREF1341_RS13685 and HMPREF1341_RS13690 and HMPREF1341_RS13685

29. L-asparagine reversible transport via proton symport
   L-asparagine [extracellular space] + H+ [extracellular space] <-> L-asparagine [cytosol] + H+ [cytosol]

30. L-aspartate reversible transport via proton symport
   L-aspartate [extracellular space] + H+ [extracellular space] <-> L-aspartate [cytosol] + H+ [cytosol]

31. Calcium transport via proton antiport, irreversible
   calcium(2+) [extracellular space] + H+ [cytosol] -> calcium(2+) [cytosol] + H+ [extracellular space]

32. Cob(1)alamin transport via ABC system, EC 3.6.3.33
   ATP [cytosol] + Cob(I)alamin [extracellular space] + H2O [cytosol] -> ADP [cytosol] + Cob(I)alamin [cytosol] + H+ [cytosol] + phosphate [cytosol]
   Genes: unknown gene and HMPREF1341_RS18115 and HMPREF1341_RS18125 and HMPREF1341_RS18120

33. Cob(II)alamin transport via ABC system
   ATP [cytosol] + Cob(II)alamin [extracellular space] + H2O [cytosol] -> ADP [cytosol] + Cob(II)alamin [cytosol] + H+ [cytosol] + phosphate [cytosol]
   Genes: HMPREF1341_RS18115 and HMPREF1341_RS18120 and HMPREF1341_RS18125

34. cadmium transport out via ABC system, EC 3.6.3.3, 3.6.3.46
   ATP [cytosol] + Cadmium [cytosol] + H2O [cytosol] -> ADP [cytosol] + Cadmium [extracellular space] + H+ [cytosol] + phosphate [cytosol]
   Genes: HMPREF1341_RS18910 or HMPREF1341_RS07305 or HMPREF1341_RS13765 or HMPREF1341_RS04690

35. cellobiose transport via PEPPyr PTS
   cellobiose [extracellular space] + Phosphoenolpyruvate [cytosol] -> 6-Phospho-beta-D-glucosyl-(1,4)-D-glucose [cytosol] + Pyruvate [cytosol]
   Genes: ((HMPREF1341_RS16150 or HMPREF1341_RS11010 or HMPREF1341_RS14590 or HMPREF1341_RS14775 or HMPREF1341_RS18640 or HMPREF1341_RS19540 or HMPREF1341_RS14560 or HMPREF1341_RS17120 or HMPREF1341_RS08785) and (HMPREF1341_RS11005 or HMPREF1341_RS14565)) or (HMPREF1341_RS14595 or HMPREF1341_RS11015 or HMPREF1341_RS17505 or HMPREF1341_RS14570 or HMPREF1341_RS14770)

36. L-cysteinylglycine transport via ABC system
   ATP [cytosol] + L-cysteinylglycine [extracellular space] + H2O [cytosol] -> ADP [cytosol] + L-cysteinylglycine [cytosol] + H+ [cytosol] + phosphate [cytosol]
   Genes: (HMPREF1341_RS07460 or HMPREF1341_RS10695) or (HMPREF1341_RS07450 or HMPREF1341_RS10685) or (HMPREF1341_RS10700 or HMPREF1341_RS07455) or (HMPREF1341_RS10680 or HMPREF1341_RS10420 or HMPREF1341_RS04425 or HMPREF1341_RS12405 or HMPREF1341_RS12090 or HMPREF1341_RS03945 or HMPREF1341_RS18710 or HMPREF1341_RS03940 or HMPREF1341_RS10570 or HMPREF1341_RS16275 or HMPREF1341_RS07435 or HMPREF1341_RS17400)

37. choline transport via ABC system
   ATP [cytosol] + Choline [extracellular space] + H2O [cytosol] -> ADP [cytosol] + Choline [cytosol] + H+ [cytosol] + phosphate [cytosol]
   Genes: HMPREF1341_RS04735 and HMPREF1341_RS04745 and HMPREF1341_RS04740 and HMPREF1341_RS04730

38. Choline ABC transport
   ATP [cytosol] + Choline sulfate [extracellular space] + H2O [cytosol] -> ADP [cytosol] + Choline sulfate [cytosol] + H+ [cytosol] + phosphate [cytosol]
   Genes: HMPREF1341_RS04745 and HMPREF1341_RS04730 and HMPREF1341_RS04740 and HMPREF1341_RS04735

39. citrate transport in via proton symport
   Citrate [extracellular space] + H+ [extracellular space] -> Citrate [cytosol] + H+ [cytosol]

40. CO2 Transporter via Diffusion
   CO2 [extracellular space] <-> CO2 [cytosol]

41. cobalt transport in/out via permease (no H+)
   Co2+ [cytosol] <-> Co2+ [extracellular space]
   Genes: HMPREF1341_RS14720

42. L-carnitine transport via ABC system
   ATP [cytosol] + L-Carnitine [extracellular space] + H2O [cytosol] -> ADP [cytosol] + L-Carnitine [cytosol] + H+ [cytosol] + phosphate [cytosol]
   Genes: HMPREF1341_RS04735 and HMPREF1341_RS04745 and HMPREF1341_RS04740 and HMPREF1341_RS04730

43. cytosine transport in via proton symport
   cytosine [extracellular space] + H+ [extracellular space] -> cytosine [cytosol] + H+ [cytosol]
   Genes: (unknown gene and WP_002383146.1) or HMPREF1341_RS11405

44. Crotono-betaine ABC transport
   ATP [cytosol] + crotonobetaine [extracellular space] + H2O [cytosol] -> ADP [cytosol] + crotonobetaine [cytosol] + H+ [cytosol] + phosphate [cytosol]
   Genes: HMPREF1341_RS13690 and HMPREF1341_RS13685 and HMPREF1341_RS13685

45. L-cysteine reversible transport via proton symport
   L-cysteine [extracellular space] + H+ [extracellular space] <-> L-cysteine [cytosol] + H+ [cytosol]

46. Gemcitabine (2,2-difluorodeoxycytidine) Purine nucleoside ABC transporter
   ATP [cytosol] + Gemcitabine [extracellular space] + H2O [cytosol] -> ADP [cytosol] + Gemcitabine [cytosol] + H+ [cytosol] + phosphate [cytosol]
   Genes: 1134798.3.2451_22.peg or 1134798.3.2452_22.peg or 1134798.3.2453_23.peg or 1134798.3.2454_24.peg or 1134798.3.2455_25.peg

47. 2,2-Difluorodeoxyuridine export
   2,2-Difluorodeoxyuridine [cytosol] -> 2,2-Difluorodeoxyuridine [extracellular space]
   Genes: 1134798.3.2451_22.peg or 1134798.3.2452_22.peg or 1134798.3.2453_23.peg or 1134798.3.2454_24.peg or 1134798.3.2455_25.peg

48. L-Dopa/Dopamine antiport
   L-dopa [extracellular space] + Dopamine [cytosol] <-> L-dopa [cytosol] + Dopamine [extracellular space]
   Genes: 1134798.3.202.peg

49. L-Dopa/Dopamine antiport via Na+ and proton
   L-dopa [extracellular space] + Dopamine [cytosol] + H+ [cytosol] + Sodium [extracellular space] <-> L-dopa [cytosol] + Dopamine [extracellular space] + H+ [extracellular space] + Sodium [cytosol]
   Genes: 1134798.3.201.peg

50. Deoxyribose transport via ABC system
   ATP [cytosol] + 2-deoxy-D-ribose [extracellular space] + H2O [cytosol] -> ADP [cytosol] + 2-deoxy-D-ribose [cytosol] + H+ [cytosol] + phosphate [cytosol]
   Genes: unknown genes and HMPREF1341_RS07860

51. D-Lactate Transport via Proton Symport
   H+ [extracellular space] + D-lactate [extracellular space] <-> H+ [cytosol] + D-lactate [cytosol]

52. Ethanolamine transport in via proton symport
   Ethanolamine [extracellular space] + H+ [extracellular space] -> Ethanolamine [cytosol] + H+ [cytosol]
   Genes: HMPREF1341_RS18215

53. ethanol reversible transport via proton symport
   Ethanol [extracellular space] + H+ [extracellular space] <-> Ethanol [cytosol] + H+ [cytosol]

54. 5-fluorocytosine transport via Faciliated Diffusion
   5-Fluorocytosine [extracellular space] <-> 5-Fluorocytosine [cytosol]

55. iron (II) transport via ABC system
   ATP [cytosol] + Fe2+ [extracellular space] + H2O [cytosol] -> ADP [cytosol] + Fe2+ [cytosol] + H+ [cytosol] + phosphate [cytosol]
   Genes: WP_002383712.1 or HMPREF1341_RS08425

56. iron (III) transport via ABC system, EC 3.6.3.30
   ATP [cytosol] + Fe3+ [extracellular space] + H2O [cytosol] -> ADP [cytosol] + Fe3+ [cytosol] + H+ [cytosol] + phosphate [cytosol]

57. Ferrichrome transport via ABC module
   ATP [cytosol] + Ferrichrome [extracellular space] + H2O [cytosol] -> ADP [cytosol] + Ferrichrome [cytosol] + H+ [cytosol] + phosphate [cytosol]
   Genes: (HMPREF1341_RS10580 and (HMPREF1341_RS10590 or HMPREF1341_RS10585) and HMPREF1341_RS10575) or (HMPREF1341_RS16625 and unknown genes

58. Folate Transport by ABCa11
   ATP [cytosol] + Folate [cytosol] + H2O [cytosol] -> ADP [cytosol] + Folate [extracellular space] + H+ [cytosol] + phosphate [cytosol]
   Genes: 1134798.3.2507_26.peg or 1134798.3.716_25.peg

59. Folate secretion
   Folate [cytosol] -> Folate [extracellular space]

60. formate transport in via proton symport
   Formate [extracellular space] + H+ [extracellular space] <-> Formate [cytosol] + H+ [cytosol]
   Genes: HMPREF1341_RS10525 or HMPREF1341_RS18980

61. D-fructose transport via PEP:Pyr PTS
   D-Fructose [extracellular space] + Phosphoenolpyruvate [cytosol] -> D-Fructose 1-phosphate [cytosol] + Pyruvate [cytosol]
   Genes: HMPREF1341_RS06860 and HMPREF1341_RS06890 and HMPREF1341_RS06860 and unknown gene and HMPREF1341_RS06860

62. Transport of D-Fructose via Uniport
   D-Fructose [extracellular space] <-> D-Fructose [cytosol]

63. Galactitol transport via PEP:Pyr PTS
   galactitol [extracellular space] + Phosphoenolpyruvate [cytosol] -> Galactitol 1-phosphate [cytosol] + Pyruvate [cytosol]
   Genes: unknown genes and HMPREF1341_RS06890 and unknown gene

64. D-galactose transport via ABC system, EC 3.6.3.17
   ATP [cytosol] + D-Galactose [extracellular space] + H2O [cytosol] -> ADP [cytosol] + D-Galactose [cytosol] + H+ [cytosol] + phosphate [cytosol]

65. Galactose Transport (Uniport)
   D-Galactose [extracellular space] <-> D-Galactose [cytosol]

66. D-glucosamine transport via PEP:Pyr PTS
   D-Glucosamine [extracellular space] + Phosphoenolpyruvate [cytosol] -> D-Glucosamine 6-phosphate [cytosol] + Pyruvate [cytosol]
   Genes: HMPREF1341_RS06890 and unknown gene

67. gbbtn[c] ABC transport
   ATP [cytosol] + gamma-butyrobetaine [extracellular space] + H2O [cytosol] -> ADP [cytosol] + gamma-butyrobetaine [cytosol] + H+ [cytosol] + phosphate [cytosol]
   Genes: HMPREF1341_RS13690 and HMPREF1341_RS13685 and HMPREF1341_RS13685

68. D-gluconate transport via proton symport, reversible
   D-gluconate [extracellular space] + H+ [extracellular space] <-> D-gluconate [cytosol] + H+ [cytosol]

69. D-glucose transport via ABC system, EC 3.6.3.17
   ATP [cytosol] + D-glucose [extracellular space] + H2O [cytosol] -> ADP [cytosol] + D-glucose [cytosol] + H+ [cytosol] + phosphate [cytosol]
   Genes: (HMPREF1341_RS05670 and HMPREF1341_RS05680 and HMPREF1341_RS05675) or HMPREF1341_RS07590

70. D-glucose transport via PEP:Pyr PTS
   D-glucose [extracellular space] + Phosphoenolpyruvate [cytosol] -> D-Glucose 6-phosphate [cytosol] + Pyruvate [cytosol]
   Genes: (HMPREF1341_RS09490 and unknown genes or (HMPREF1341_RS09490 and unknown genes and HMPREF1341_RS06890 and unknown gene) or ((HMPREF1341_RS08580 or HMPREF1341_RS12240) and (HMPREF1341_RS08580 or HMPREF1341_RS12240))

71. L-glutamine transport via ABC system, EC 3.6.3.21
   ATP [cytosol] + L-glutamine [extracellular space] + H2O [cytosol] -> ADP [cytosol] + L-glutamine [cytosol] + H+ [cytosol] + phosphate [cytosol]
   Genes: 1134798.3.2726_24.peg

72. L-glutamate transport via proton symport, reversible
   L-glutamate [extracellular space] + H+ [extracellular space] <-> L-glutamate [cytosol] + H+ [cytosol]
   Genes: HMPREF1341_RS08060

73. Glycyl-L-asparagine transport via ABC system
   ATP [cytosol] + Glycyl-L-asparagine [extracellular space] + H2O [cytosol] -> ADP [cytosol] + Glycyl-L-asparagine [cytosol] + H+ [cytosol] + phosphate [cytosol]
   Genes: (HMPREF1341_RS07460 or HMPREF1341_RS10695) or (HMPREF1341_RS10685 or HMPREF1341_RS07450) or (HMPREF1341_RS07455 or HMPREF1341_RS10700) or (HMPREF1341_RS12090 or HMPREF1341_RS03945 or HMPREF1341_RS18710 or HMPREF1341_RS07435 or HMPREF1341_RS17400 or HMPREF1341_RS03940 or HMPREF1341_RS16275 or HMPREF1341_RS10570 or HMPREF1341_RS04425 or HMPREF1341_RS12405 or HMPREF1341_RS10680 or HMPREF1341_RS10420)

74. Glycyl-L-aspartate transport via ABC system
   ATP [cytosol] + Glycyl-L-aspartate [extracellular space] + H2O [cytosol] -> ADP [cytosol] + Glycyl-L-aspartate [cytosol] + H+ [cytosol] + phosphate [cytosol]
   Genes: (HMPREF1341_RS10695 or HMPREF1341_RS07460) or (HMPREF1341_RS10685 or HMPREF1341_RS07450) or (HMPREF1341_RS07455 or HMPREF1341_RS10700) or (HMPREF1341_RS16275 or HMPREF1341_RS10570 or HMPREF1341_RS03940 or HMPREF1341_RS17400 or HMPREF1341_RS07435 or HMPREF1341_RS18710 or HMPREF1341_RS03945 or HMPREF1341_RS12090 or HMPREF1341_RS10420 or HMPREF1341_RS10680 or HMPREF1341_RS12405 or HMPREF1341_RS04425)

75. Glycine betaine transport via ABC system
   ATP [cytosol] + glycine betaine [extracellular space] + H2O [cytosol] -> ADP [cytosol] + glycine betaine [cytosol] + H+ [cytosol] + phosphate [cytosol]
   Genes: (HMPREF1341_RS13685 and HMPREF1341_RS13685 and HMPREF1341_RS13690) or HMPREF1341_RS07095 or HMPREF1341_RS07090 or HMPREF1341_RS13690

76. Gly-Cys ABC transporter
   ATP [cytosol] + Gly-Cys [extracellular space] + H2O [cytosol] -> ADP [cytosol] + Gly-Cys [cytosol] + H+ [cytosol] + phosphate [cytosol]
   Genes: (HMPREF1341_RS10695 or HMPREF1341_RS07460) or (HMPREF1341_RS07450 or HMPREF1341_RS10685) or (HMPREF1341_RS10700 or HMPREF1341_RS07455) or (HMPREF1341_RS03940 or HMPREF1341_RS16275 or HMPREF1341_RS10570 or HMPREF1341_RS07435 or HMPREF1341_RS17400 or HMPREF1341_RS12090 or HMPREF1341_RS03945 or HMPREF1341_RS18710 or HMPREF1341_RS10680 or HMPREF1341_RS10420 or HMPREF1341_RS04425 or HMPREF1341_RS12405)

77. Glycerol Transport via Channel
   Glycerol [cytosol] <-> Glycerol [extracellular space]
   Genes: HMPREF1341_RS17230 or HMPREF1341_RS06625 or WP_002357197.1

78. Glycyl-L-glutamine transport via ABC system
   ATP [cytosol] + Glycyl-L-glutamine [extracellular space] + H2O [cytosol] -> ADP [cytosol] + Glycyl-L-glutamine [cytosol] + H+ [cytosol] + phosphate [cytosol]
   Genes: (HMPREF1341_RS10695 or HMPREF1341_RS07460) or (HMPREF1341_RS07450 or HMPREF1341_RS10685) or (HMPREF1341_RS07455 or HMPREF1341_RS10700) or (HMPREF1341_RS03945 or HMPREF1341_RS12090 or HMPREF1341_RS18710 or HMPREF1341_RS03940 or HMPREF1341_RS10570 or HMPREF1341_RS16275 or HMPREF1341_RS07435 or HMPREF1341_RS17400 or HMPREF1341_RS10680 or HMPREF1341_RS10420 or HMPREF1341_RS04425 or HMPREF1341_RS12405)

79. Glycyl-L-glutamate transport via ABC system
   ATP [cytosol] + Glycyl-L-glutamate [extracellular space] + H2O [cytosol] -> ADP [cytosol] + Glycyl-L-glutamate [cytosol] + H+ [cytosol] + phosphate [cytosol]
   Genes: (HMPREF1341_RS07460 or HMPREF1341_RS10695) or (HMPREF1341_RS07450 or HMPREF1341_RS10685) or (HMPREF1341_RS07455 or HMPREF1341_RS10700) or (HMPREF1341_RS04425 or HMPREF1341_RS12405 or HMPREF1341_RS10680 or HMPREF1341_RS10420 or HMPREF1341_RS12090 or HMPREF1341_RS03945 or HMPREF1341_RS18710 or HMPREF1341_RS07435 or HMPREF1341_RS17400 or HMPREF1341_RS03940 or HMPREF1341_RS10570 or HMPREF1341_RS16275)

80. Transport of Glycylleucine by the Apical Pept1 Amino Acid Transporters
   Glycylleucine [extracellular space] + H+ [extracellular space] -> Glycylleucine [cytosol] + H+ [cytosol]
   Genes: (HMPREF1341_RS10695 or HMPREF1341_RS07460) or (HMPREF1341_RS10685 or HMPREF1341_RS07450) or (HMPREF1341_RS07455 or HMPREF1341_RS10700) or (HMPREF1341_RS10420 or HMPREF1341_RS10680 or HMPREF1341_RS12405 or HMPREF1341_RS04425 or HMPREF1341_RS10570 or HMPREF1341_RS16275 or HMPREF1341_RS03940 or HMPREF1341_RS17400 or HMPREF1341_RS07435 or HMPREF1341_RS18710 or HMPREF1341_RS03945 or HMPREF1341_RS12090)

81. Glycyl-L-methionine transport via ABC system
   ATP [cytosol] + Glycyl-L-methionine [extracellular space] + H2O [cytosol] -> ADP [cytosol] + Glycyl-L-methionine [cytosol] + H+ [cytosol] + phosphate [cytosol]
   Genes: (HMPREF1341_RS10695 or HMPREF1341_RS07460) or (HMPREF1341_RS07450 or HMPREF1341_RS10685) or (HMPREF1341_RS07455 or HMPREF1341_RS10700) or (HMPREF1341_RS03945 or HMPREF1341_RS12090 or HMPREF1341_RS18710 or HMPREF1341_RS03940 or HMPREF1341_RS16275 or HMPREF1341_RS10570 or HMPREF1341_RS07435 or HMPREF1341_RS17400 or HMPREF1341_RS10680 or HMPREF1341_RS10420 or HMPREF1341_RS04425 or HMPREF1341_RS12405)

Subsystem: Transport, extracellular